# Carbon metabolism - Rhizobium leguminosarum bv. trifolii WSM1325
KEGG pathway rlg01200
Organism: Rhizobium leguminosarum bv. trifolii WSM1325 (Prokaryotes > Bacteria > Alphaproteobacteria > Rhizobium)
The steps and any description are KEGG's general ones. This genome's genes are matched to them by orthology.
Class: Pathway map

Carbon metabolism is the most basic aspect of life. This map presents an overall view of central carbon metabolism, where the number of carbons is shown for each compound denoted by a circle, excluding a cofactor (CoA, CoM, THF, or THMPT) that is replaced by an asterisk. The map contains carbon utilization pathways of glycolysis (map00010), pentose phosphate pathway (map00030), and citrate cycle (map00020), and six known carbon fixation pathways (map00710 and map00720) as well as some pathways of methane metabolism (map00680). The six carbon fixation pathways are: (1) reductive pentose phosphate cycle (Calvin cycle) in plants and cyanobacteria that perform oxygenic photosynthesis, (2) reductive citrate cycle in photosynthetic green sulfur bacteria and some chemolithoautotrophs, (3) 3-hydroxypropionate bi-cycle in photosynthetic green nonsulfur bacteria, two variants of 4-hydroxybutyrate pathways in Crenarchaeota called (4) hydroxypropionate-hydroxybutyrate cycle and (5) dicarboxylate-hydroxybutyrate cycle, and (6) reductive acetyl-CoA pathway in methanogenic bacteria.

Pentose phosphate pathway (Pentose phosphate cycle) (module M00004, complete in this genome)
Step 1: beta-D-Glucose 6-phosphate => D-Glucono-1,5-lactone 6-phosphate. beta-D-Glucose 6-phosphate + NADP+ <=> D-Glucono-1,5-lactone 6-phosphate + NADPH + H+ (R02736, EC 1.1.1.363, 1.1.1.49). Catalysed by glucose-6-phosphate 1-dehydrogenase: Rleg_0395, Rleg_0940. Alternatively: beta-D-Glucose 6-phosphate + NAD+ <=> D-Glucono-1,5-lactone 6-phosphate + NADH + H+ (R10907, EC 1.1.1.363). Catalysed by glucose-6-phosphate 1-dehydrogenase: Rleg_0395, Rleg_0940.
Step 2: D-Glucono-1,5-lactone 6-phosphate => 6-Phospho-D-gluconate. D-Glucono-1,5-lactone 6-phosphate + H2O <=> 6-Phospho-D-gluconate (R02035, EC 3.1.1.31). Catalysed by 6-phosphogluconolactonase: Rleg_0394.
Step 3: 6-Phospho-D-gluconate => D-Ribulose 5-phosphate. 6-Phospho-D-gluconate + NADP+ <=> D-Ribulose 5-phosphate + CO2 + NADPH + H+ (R01528, EC 1.1.1.44). Catalysed by 6-phosphogluconate dehydrogenase: Rleg_2349, Rleg_3524. Alternatively: 6-Phospho-D-gluconate + NAD+ <=> D-Ribulose 5-phosphate + CO2 + NADH + H+ (R10221, EC 1.1.1.343). Catalysed by 6-phosphogluconate dehydrogenase: Rleg_2349, Rleg_3524.
Step 4: D-Ribulose 5-phosphate <=> D-Xylulose 5-phosphate (R01529, EC 5.1.3.1). Catalysed by ribulose-phosphate 3-epimerase: Rleg_2125, Rleg_5225.
Step 5: From the product of step 3: D-Ribulose 5-phosphate <=> D-Ribose 5-phosphate. D-Ribose 5-phosphate <=> D-Ribulose 5-phosphate (R01056, EC 5.3.1.6). Catalysed by ribose 5-phosphate isomerase A: Rleg_2232; ribose 5-phosphate isomerase B: Rleg_2065.
Step 6: D-Ribose 5-phosphate + D-Xylulose 5-phosphate <=> Sedoheptulose 7-phosphate + D-Glyceraldehyde 3-phosphate. Sedoheptulose 7-phosphate + D-Glyceraldehyde 3-phosphate <=> D-Ribose 5-phosphate + D-Xylulose 5-phosphate (R01641, EC 2.2.1.1). Catalysed by transketolase: Rleg_0444, Rleg_2254, Rleg_2255, Rleg_3532.
Step 7: Sedoheptulose 7-phosphate + D-Glyceraldehyde 3-phosphate <=> D-Erythrose 4-phosphate + D-Fructose 6-phosphate (R08575, EC 2.2.1.2). Catalysed by transaldolase: Rleg_3736.
Step 8: D-Erythrose 4-phosphate + D-Xylulose 5-phosphate <=> D-Fructose 6-phosphate + D-Glyceraldehyde 3-phosphate. D-Fructose 6-phosphate + D-Glyceraldehyde 3-phosphate <=> D-Erythrose 4-phosphate + D-Xylulose 5-phosphate (R01067, EC 2.2.1.1). Catalysed by transketolase: Rleg_0444, Rleg_2254, Rleg_2255, Rleg_3532.
Step 9: D-Fructose 6-phosphate <=> alpha-D-Glucose 6-phosphate. alpha-D-Glucose 6-phosphate <=> D-Fructose 6-phosphate (R13199, EC 5.3.1.9). Catalysed by glucose-6-phosphate isomerase: Rleg_0143.
Step 10: alpha-D-Glucose 6-phosphate <=> beta-D-Glucose 6-phosphate (R02739, EC 5.3.1.9). Catalysed by glucose-6-phosphate isomerase: Rleg_0143.

Citrate cycle (TCA cycle, Krebs cycle) (module M00009, complete in this genome)
Step 1: Acetyl-CoA + Oxaloacetate <=> Citrate. Citrate + CoA <=> Acetyl-CoA + H2O + Oxaloacetate (R00351, EC 2.3.3.1). Catalysed by citrate synthase: Rleg_1789, Rleg_2026, Rleg_2027.
Step 2: Citrate => Isocitrate. Citrate <=> cis-Aconitate + H2O (R01325, EC 4.2.1.3). Catalysed by aconitate hydratase: Rleg_4061. Then: Isocitrate <=> cis-Aconitate + H2O (R01900, EC 4.2.1.3). Catalysed by aconitate hydratase: Rleg_4061. Alternatively: Citrate <=> Isocitrate (R01324, EC 4.2.1.3). Catalysed by aconitate hydratase: Rleg_4061.
Step 3: Isocitrate => 2-Oxoglutarate. Isocitrate + NADP+ <=> Oxalosuccinate + NADPH + H+ (R01899, EC 1.1.1.42). Catalysed by isocitrate dehydrogenase: Rleg_2164. Then: Oxalosuccinate <=> 2-Oxoglutarate + CO2 (R00268, EC 1.1.1.42). Catalysed by isocitrate dehydrogenase: Rleg_2164. Alternatively: Isocitrate + NADP+ <=> 2-Oxoglutarate + CO2 + NADPH + H+ (R00267, EC 1.1.1.42). Catalysed by isocitrate dehydrogenase: Rleg_2164.
Step 4: 2-Oxoglutarate + Enzyme N6-(lipoyl)lysine => [Dihydrolipoyllysine-residue succinyltransferase] S-succinyldihydrolipoyllysine. 2-Oxoglutarate + Thiamin diphosphate <=> 3-Carboxy-1-hydroxypropyl-ThPP + CO2 (R00621, EC 1.2.4.2). Catalysed by 2-oxoglutarate dehydrogenase E1 component: Rleg_3970. Then: 3-Carboxy-1-hydroxypropyl-ThPP + Enzyme N6-(lipoyl)lysine <=> [Dihydrolipoyllysine-residue succinyltransferase] S-succinyldihydrolipoyllysine + Thiamin diphosphate (R03316, EC 1.2.4.2). Catalysed by 2-oxoglutarate dehydrogenase E1 component: Rleg_3970. Alternatively: 2-Oxoglutarate + Enzyme N6-(lipoyl)lysine <=> [Dihydrolipoyllysine-residue succinyltransferase] S-succinyldihydrolipoyllysine + CO2 (R01700, EC 1.2.4.2). Catalysed by 2-oxoglutarate dehydrogenase E1 component: Rleg_3970.
Step 5: [Dihydrolipoyllysine-residue succinyltransferase] S-succinyldihydrolipoyllysine => Succinyl-CoA + Enzyme N6-(dihydrolipoyl)lysine. Succinyl-CoA + Enzyme N6-(dihydrolipoyl)lysine <=> CoA + [Dihydrolipoyllysine-residue succinyltransferase] S-succinyldihydrolipoyllysine (R02570, EC 2.3.1.61). Catalysed by 2-oxoglutarate dehydrogenase E2 component (dihydrolipoamide succinyltransferase): Rleg_3968.
Step 6: Enzyme N6-(dihydrolipoyl)lysine => Enzyme N6-(lipoyl)lysine. Enzyme N6-(dihydrolipoyl)lysine + NAD+ <=> Enzyme N6-(lipoyl)lysine + NADH + H+ (R07618, EC 1.8.1.4). Catalysed by dihydrolipoyl dehydrogenase: Rleg_1801, Rleg_3964, Rleg_6500.
Step 7: Succinyl-CoA <=> Succinate. ATP + Succinate + CoA <=> ADP + Orthophosphate + Succinyl-CoA (R00405, EC 6.2.1.5). Catalysed by succinyl-CoA synthetase alpha subunit: Rleg_3971; succinyl-CoA synthetase beta subunit: Rleg_3973.
Step 8: Succinate <=> Fumarate. Quinone + Succinate <=> Hydroquinone + Fumarate (R02164, EC 1.3.5.1). Catalysed by succinate dehydrogenase flavoprotein subunit: Rleg_3978; succinate dehydrogenase iron-sulfur subunit: Rleg_3977; succinate dehydrogenase cytochrome b subunit: Rleg_3980; succinate dehydrogenase membrane anchor subunit: Rleg_3979, Rleg_5819, Rleg_5889.
Step 9: Fumarate <=> (S)-Malate. (S)-Malate <=> Fumarate + H2O (R01082, EC 4.2.1.2). Catalysed by fumarate hydratase, class I: Rleg_2239; fumarate hydratase, class II: Rleg_2237.
Step 10: (S)-Malate <=> Oxaloacetate. (S)-Malate + NAD+ <=> Oxaloacetate + NADH + H+ (R00342, EC 1.1.1.37). Catalysed by malate dehydrogenase: Rleg_3974.

Glycolysis, core module involving three-carbon compounds (module M00002, complete in this genome)
Step 1: Glycerone phosphate <=> D-Glyceraldehyde 3-phosphate. D-Glyceraldehyde 3-phosphate <=> Glycerone phosphate (R01015, EC 5.3.1.1). Catalysed by triosephosphate isomerase (TIM): Rleg_2031.
Step 2: D-Glyceraldehyde 3-phosphate <=> 3-Phospho-D-glyceroyl phosphate. D-Glyceraldehyde 3-phosphate + Orthophosphate + NAD+ <=> 3-Phospho-D-glyceroyl phosphate + NADH + H+ (R01061, EC 1.2.1.12). Catalysed by glyceraldehyde 3-phosphate dehydrogenase (phosphorylating): Rleg_3533.
Step 3: 3-Phospho-D-glyceroyl phosphate <=> 3-Phospho-D-glycerate. ATP + 3-Phospho-D-glycerate <=> ADP + 3-Phospho-D-glyceroyl phosphate (R01512, EC 2.7.2.3). Catalysed by phosphoglycerate kinase: Rleg_3538.
Step 4: 3-Phospho-D-glycerate <=> 2-Phospho-D-glycerate. 2-Phospho-D-glycerate <=> 3-Phospho-D-glycerate (R01518, EC 5.4.2.11). Catalysed by 2,3-bisphosphoglycerate-dependent phosphoglycerate mutase: Rleg_2199, Rleg_4440.
Step 5: 2-Phospho-D-glycerate <=> Phosphoenolpyruvate. 2-Phospho-D-glycerate <=> Phosphoenolpyruvate + H2O (R00658, EC 4.2.1.11). Catalysed by enolase 1/2/3: Rleg_1794.
Step 6: Phosphoenolpyruvate => Pyruvate. ATP + Pyruvate <=> ADP + Phosphoenolpyruvate (R00200, EC 2.7.1.40). Catalysed by pyruvate kinase: Rleg_3590.

Glyoxylate cycle (module M00012, complete in this genome)
Step 1: Acetyl-CoA + Oxaloacetate <=> Citrate. Reaction R00351 (Rleg_1789, Rleg_2026, Rleg_2027), as in step 1 of module M00009.
Step 2: Citrate => cis-Aconitate. Reaction R01325 (Rleg_4061), as in step 2 of module M00009.
Step 3: cis-Aconitate => Isocitrate. Reaction R01900 (Rleg_4061), as in step 2 of module M00009.
Step 4: Isocitrate => Glyoxylate. Isocitrate <=> Succinate + Glyoxylate (R00479, EC 4.1.3.1). Catalysed by isocitrate/methylisocitrate lyase: Rleg_0405.
Step 5: Acetyl-CoA + Glyoxylate <=> (S)-Malate. (S)-Malate + CoA <=> Acetyl-CoA + H2O + Glyoxylate (R00472, EC 2.3.3.9). Catalysed by malate synthase: Rleg_4314.
Step 6: (S)-Malate <=> Oxaloacetate. Reaction R00342 (Rleg_3974), as in step 10 of module M00009.

Entner-Doudoroff pathway, glucose-6P => glyceraldehyde-3P + pyruvate (module M00008, complete in this genome)
Step 1: beta-D-Glucose 6-phosphate => D-Glucono-1,5-lactone 6-phosphate. Reaction R02736 (Rleg_0395, Rleg_0940), as in step 1 of module M00004.
Step 2: D-Glucono-1,5-lactone 6-phosphate => 6-Phospho-D-gluconate. Reaction R02035 (Rleg_0394), as in step 2 of module M00004.
Step 3: 6-Phospho-D-gluconate => 2-Dehydro-3-deoxy-6-phospho-D-gluconate. 6-Phospho-D-gluconate <=> 2-Dehydro-3-deoxy-6-phospho-D-gluconate + H2O (R02036, EC 4.2.1.12). Catalysed by phosphogluconate dehydratase: Rleg_0393.
Step 4: 2-Dehydro-3-deoxy-6-phospho-D-gluconate <=> D-Glyceraldehyde 3-phosphate + Pyruvate (R05605, EC 4.1.2.14). Catalysed by 2-dehydro-3-deoxyphosphogluconate aldolase / (4S)-4-hydroxy-2-oxoglutarate aldolase: Rleg_3696.

Glycine cleavage system (module M00621, complete in this genome)
Step 1: Glycine + Lipoylprotein <=> [Protein]-S8-aminomethyldihydrolipoyllysine + CO2 (R03425, EC 1.4.4.2). Catalysed by glycine cleavage system P protein (glycine dehydrogenase): Rleg_2093.
Step 2: [Protein]-S8-aminomethyldihydrolipoyllysine + Tetrahydrofolate <=> Dihydrolipoylprotein + 5,10-Methylenetetrahydrofolate + Ammonia (R04125, EC 2.1.2.10). Catalysed by glycine cleavage system T protein (aminomethyltransferase): Rleg_2091, Rleg_6580, Rleg_6592.
Step 3: Dihydrolipoylprotein => Lipoylprotein. Dihydrolipoylprotein + NAD+ <=> Lipoylprotein + NADH + H+ (R03815, EC 1.8.1.4). Catalysed by dihydrolipoyl dehydrogenase: Rleg_1801, Rleg_3964, Rleg_6500.
Step 4: From the substrate of step 2: Glycine + Tetrahydrofolate => Ammonia + 5,10-Methylenetetrahydrofolate. Glycine + Tetrahydrofolate + NAD+ <=> 5,10-Methylenetetrahydrofolate + Ammonia + CO2 + NADH + H+ (R01221, EC 1.4.1.27). Catalysed by glycine cleavage system P protein (glycine dehydrogenase): Rleg_2093; dihydrolipoyl dehydrogenase: Rleg_1801, Rleg_3964, Rleg_6500; glycine cleavage system T protein (aminomethyltransferase): Rleg_2091, Rleg_6580, Rleg_6592; glycine cleavage system H protein: Rleg_2092.

Serine biosynthesis, glycerate-3P => serine (module M00020, complete in this genome)
Step 1: 3-Phospho-D-glycerate => 3-Phosphonooxypyruvate. 3-Phospho-D-glycerate + NAD+ <=> 3-Phosphonooxypyruvate + NADH + H+ (R01513, EC 1.1.1.95). Catalysed by D-3-phosphoglycerate dehydrogenase / 2-oxoglutarate reductase: Rleg_3486, Rleg_4983.
Step 2: 3-Phosphonooxypyruvate => O-Phospho-L-serine. O-Phospho-L-serine + 2-Oxoglutarate <=> 3-Phosphonooxypyruvate + L-Glutamate (R04173, EC 2.6.1.52). Catalysed by phosphoserine aminotransferase: Rleg_3487.
Step 3: O-Phospho-L-serine => L-Serine. O-Phospho-L-serine + H2O <=> L-Serine + Orthophosphate (R00582, EC 3.1.3.3). Catalysed by phosphoserine phosphatase: Rleg_2797.

Propanoyl-CoA metabolism, propanoyl-CoA => succinyl-CoA (module M00741, complete in this genome)
Step 1: Propanoyl-CoA => (S)-Methylmalonyl-CoA. ATP + Propanoyl-CoA + HCO3- <=> ADP + Orthophosphate + (S)-Methylmalonyl-CoA (R01859, EC 6.4.1.3). Catalysed by propionyl-CoA carboxylase alpha subunit: Rleg_2077; propionyl-CoA carboxylase beta subunit: Rleg_2082.
Step 2: (S)-Methylmalonyl-CoA => (R)-Methylmalonyl-CoA. (R)-Methylmalonyl-CoA <=> (S)-Methylmalonyl-CoA (R02765, EC 5.1.99.1). Catalysed by methylmalonyl-CoA/ethylmalonyl-CoA epimerase: Rleg_1369.
Step 3: (R)-Methylmalonyl-CoA <=> Succinyl-CoA (R00833, EC 5.4.99.2). Catalysed by methylmalonyl-CoA mutase: Rleg_6098.

Cysteine biosynthesis, serine => cysteine (module M00021, complete in this genome)
Step 1: L-Serine => O-Acetyl-L-serine. L-Serine + Acetyl-CoA <=> O-Acetyl-L-serine + CoA (R00586, EC 2.3.1.30). Catalysed by serine O-acetyltransferase: Rleg_1765, Rleg_3685, Rleg_4370.
Step 2: O-Acetyl-L-serine + Hydrogen sulfide => L-Cysteine. O-Acetyl-L-serine + Hydrogen sulfide <=> L-Cysteine + Acetate (R00897, EC 2.5.1.47). Catalysed by cysteine synthase: Rleg_1617, Rleg_4605.

CAM (Crassulacean acid metabolism), light (module M00169, complete in this genome)
Step 1: (S)-Malate <=> Pyruvate + CO2. (S)-Malate + NADP+ <=> Pyruvate + CO2 + NADPH + H+ (R00216, EC 1.1.1.40). Catalysed by malate dehydrogenase (oxaloacetate-decarboxylating)(NADP+): Rleg_0048, Rleg_2206.
Step 2: Pyruvate => Phosphoenolpyruvate. ATP + Pyruvate + Orthophosphate <=> AMP + Phosphoenolpyruvate + Diphosphate (R00206, EC 2.7.9.1). Catalysed by pyruvate, orthophosphate dikinase: Rleg_0717.

Reductive pentose phosphate cycle (Calvin cycle) (module M00165, partly present)
Step 1: CO2 + D-Ribulose 1,5-bisphosphate => 3-Phospho-D-glycerate. Reaction R00024. No gene is listed for this step.
Step 2: 3-Phospho-D-glycerate <=> 3-Phospho-D-glyceroyl phosphate. Reaction R01512 (Rleg_3538), as in step 3 of module M00002.
Step 3: 3-Phospho-D-glyceroyl phosphate <=> D-Glyceraldehyde 3-phosphate. Reaction R01061 (Rleg_3533), as in step 2 of module M00002.
Step 4: D-Glyceraldehyde 3-phosphate <=> Glycerone phosphate. Reaction R01015 (Rleg_2031), as in step 1 of module M00002.
Step 5: D-Glyceraldehyde 3-phosphate + Glycerone phosphate <=> D-Fructose 1,6-bisphosphate. D-Fructose 1,6-bisphosphate <=> Glycerone phosphate + D-Glyceraldehyde 3-phosphate (R01068, EC 4.1.2.13). Catalysed by fructose-bisphosphate aldolase, class I: Rleg_3539; fructose-bisphosphate aldolase, class II: Rleg_5315; fructose-bisphosphate aldolase, class I: Rleg_0294, Rleg_5219.
Step 6: D-Fructose 1,6-bisphosphate => D-Fructose 6-phosphate. Reaction R00762. No gene is listed for this step.
Step 7: D-Fructose 6-phosphate + D-Glyceraldehyde 3-phosphate <=> D-Erythrose 4-phosphate + D-Xylulose 5-phosphate. Reaction R01067 (Rleg_0444, Rleg_2254, Rleg_2255, Rleg_3532), as in step 8 of module M00004.
Step 8: D-Erythrose 4-phosphate + Glycerone phosphate => Sedoheptulose 1,7-bisphosphate. Sedoheptulose 1,7-bisphosphate <=> Glycerone phosphate + D-Erythrose 4-phosphate (R01829, EC 4.1.2.13). Catalysed by fructose-bisphosphate aldolase, class I: Rleg_3539; fructose-bisphosphate aldolase, class II: Rleg_5315; fructose-bisphosphate aldolase, class I: Rleg_0294, Rleg_5219.
Step 9: From the product of step 7: D-Erythrose 4-phosphate + D-Fructose 6-phosphate <=> Sedoheptulose 7-phosphate + D-Glyceraldehyde 3-phosphate. Reaction R08575 (Rleg_3736), as in step 7 of module M00004.
Step 10: From the product of step 8: Sedoheptulose 1,7-bisphosphate => Sedoheptulose 7-phosphate. Reaction R01845. No gene is listed for this step.
Step 11: Sedoheptulose 7-phosphate + D-Glyceraldehyde 3-phosphate <=> D-Ribose 5-phosphate + D-Xylulose 5-phosphate. Reaction R01641 (Rleg_0444, Rleg_2254, Rleg_2255, Rleg_3532), as in step 6 of module M00004.
Step 12: D-Ribose 5-phosphate <=> D-Ribulose 5-phosphate. Reaction R01056 (Rleg_2232, Rleg_2065), as in step 5 of module M00004.
Step 13: From the product of step 11: D-Xylulose 5-phosphate <=> D-Ribulose 5-phosphate. Reaction R01529 (Rleg_2125, Rleg_5225), as in step 4 of module M00004.
Step 14: D-Ribulose 5-phosphate => D-Ribulose 1,5-bisphosphate. Reaction R01523. No gene is listed for this step.

Further reactions
  Acetyl-CoA => Malonyl-CoA. ATP + Acetyl-CoA + HCO3- <=> ADP + Orthophosphate + Malonyl-CoA (R00742, EC 6.4.1.2). Catalysed by acetyl-CoA carboxylase, biotin carboxylase subunit: Rleg_1730, Rleg_6363; acetyl-CoA carboxylase carboxyl transferase subunit alpha: Rleg_3892; acetyl-CoA carboxylase carboxyl transferase subunit beta: Rleg_4283; acetyl-CoA carboxylase biotin carboxyl carrier protein: Rleg_1731, Rleg_6362.
  3-Hydroxypropionyl-CoA => Propenoyl-CoA. 3-Hydroxypropionyl-CoA <=> Propenoyl-CoA + H2O (R03045, EC 4.2.1.17). Catalysed by 3-hydroxyacyl-CoA dehydrogenase / enoyl-CoA hydratase / 3-hydroxybutyryl-CoA epimerase: Rleg_0244.
  Crotonoyl-CoA <=> (S)-3-Hydroxybutanoyl-CoA. (S)-3-Hydroxybutanoyl-CoA <=> Crotonoyl-CoA + H2O (R03026, EC 4.2.1.150, 4.2.1.17). Catalysed by short-chain-enoyl-CoA hydratase: Rleg_1480, Rleg_5256; 3-hydroxyacyl-CoA dehydrogenase / enoyl-CoA hydratase / 3-hydroxybutyryl-CoA epimerase: Rleg_0244.
  (S)-3-Hydroxybutanoyl-CoA <=> Acetoacetyl-CoA. (S)-3-Hydroxybutanoyl-CoA + NAD+ <=> Acetoacetyl-CoA + NADH + H+ (R01975, EC 1.1.1.35). Catalysed by 3-hydroxyacyl-CoA dehydrogenase / enoyl-CoA hydratase / 3-hydroxybutyryl-CoA epimerase: Rleg_0244.
  Acetoacetyl-CoA <=> Acetyl-CoA. 2 Acetyl-CoA <=> CoA + Acetoacetyl-CoA (R00238, EC 2.3.1.9). Catalysed by acetyl-CoA C-acetyltransferase: Rleg_0242, Rleg_4150, Rleg_4736, Rleg_6505.
  Acetoacetyl-CoA <=> (R)-3-Hydroxybutanoyl-CoA. (R)-3-Hydroxybutanoyl-CoA + NADP+ <=> Acetoacetyl-CoA + NADPH + H+ (R01977, EC 1.1.1.36). Catalysed by acetoacetyl-CoA reductase: Rleg_4149.
  (2S)-Ethylmalonyl-CoA <=> (2R)-Ethylmalonyl-CoA (R09979, EC 5.1.99.1). Catalysed by methylmalonyl-CoA/ethylmalonyl-CoA epimerase: Rleg_1369.
  Pyruvate => Oxaloacetate. ATP + Pyruvate + HCO3- <=> ADP + Orthophosphate + Oxaloacetate (R00344, EC 6.4.1.1). Catalysed by pyruvate carboxylase: Rleg_4167.
  alpha-D-Glucose => alpha-D-Glucose 6-phosphate. ATP + alpha-D-Glucose <=> ADP + alpha-D-Glucose 6-phosphate (R01786, EC 2.7.1.2). Catalysed by glucokinase: Rleg_4443; glucokinase: Rleg_5226.
  Hydrogen peroxide => Oxygen. 2 Hydrogen peroxide <=> Oxygen + 2 H2O (R00009, EC 1.11.1.6). Catalysed by catalase: Rleg_1662.
  Glycine => L-Serine. 5,10-Methylenetetrahydrofolate + Glycine + H2O <=> Tetrahydrofolate + L-Serine (R00945, EC 2.1.2.1). Catalysed by glycine hydroxymethyltransferase: Rleg_1266.
  D-Glycerate => 2-Phospho-D-glycerate. D-Glycerate + ATP <=> 2-Phospho-D-glycerate + ADP (R08572, EC 2.7.1.165). Catalysed by glycerate 2-kinase: Rleg_1644.
  Acetate <=> Acetyl phosphate. ATP + Acetate <=> ADP + Acetyl phosphate (R00315, EC 2.7.2.1). Catalysed by acetate kinase: Rleg_3470.
  Acetate => Acetyl-CoA. ATP + Acetate + CoA <=> AMP + Diphosphate + Acetyl-CoA (R00235, EC 6.2.1.1). Catalysed by acetyl-CoA synthetase: Rleg_3834, Rleg_4245.
  Formate + Tetrahydrofolate => 10-Formyltetrahydrofolate. Tetrahydrofolate + Formate + ATP <=> ADP + Orthophosphate + 10-Formyltetrahydrofolate (R00943, EC 6.3.4.3). Catalysed by formate--tetrahydrofolate ligase: Rleg_3083.
  10-Formyltetrahydrofolate => 5,10-Methenyltetrahydrofolate. 5,10-Methenyltetrahydrofolate + H2O <=> 10-Formyltetrahydrofolate + H+ (R01655, EC 3.5.4.9). Catalysed by methylenetetrahydrofolate dehydrogenase (NADP+) / methenyltetrahydrofolate cyclohydrolase: Rleg_0385.
  5,10-Methenyltetrahydrofolate => 5,10-Methylenetetrahydrofolate. 5,10-Methylenetetrahydrofolate + NADP+ <=> 5,10-Methenyltetrahydrofolate + NADPH (R01220, EC 1.5.1.5). Catalysed by methylenetetrahydrofolate dehydrogenase (NADP+) / methenyltetrahydrofolate cyclohydrolase: Rleg_0385.
  5,10-Methylenetetrahydrofolate => 5-Methyltetrahydrofolate. 5-Methyltetrahydrofolate + NAD+ <=> 5,10-Methylenetetrahydrofolate + NADH + H+ (R07168, EC 1.5.1.54). Catalysed by methylenetetrahydrofolate reductase (NADH): Rleg_2878.
  Propanoyl-CoA => Propenoyl-CoA. Electron-transferring flavoprotein + Propanoyl-CoA <=> Reduced electron-transferring flavoprotein + Propenoyl-CoA (R04432, EC 1.3.8.1). Catalysed by butyryl-CoA dehydrogenase: Rleg_6504.
  3-Oxopropanoate => Acetyl-CoA. 3-Oxopropanoate + CoA + NAD+ <=> Acetyl-CoA + CO2 + NADH + H+ (R00705, EC 1.2.1.18, 1.2.1.27). Catalysed by malonate-semialdehyde dehydrogenase (acetylating) / methylmalonate-semialdehyde dehydrogenase: Rleg_0419.
  3-Oxopropanoate => Acetyl-CoA. 3-Oxopropanoate + CoA + NADP+ <=> Acetyl-CoA + CO2 + NADPH + H+ (R00706, EC 1.2.1.18). Catalysed by malonate-semialdehyde dehydrogenase (acetylating) / methylmalonate-semialdehyde dehydrogenase: Rleg_0419.
  2-Dehydro-3-deoxy-D-gluconate => 2-Dehydro-3-deoxy-6-phospho-D-gluconate. ATP + 2-Dehydro-3-deoxy-D-gluconate <=> ADP + 2-Dehydro-3-deoxy-6-phospho-D-gluconate (R01541, EC 2.7.1.45). Catalysed by 2-dehydro-3-deoxygluconokinase: Rleg_3109.
  Oxaloacetate => Phosphoenolpyruvate. ATP + Oxaloacetate <=> ADP + Phosphoenolpyruvate + CO2 (R00341, EC 4.1.1.49). Catalysed by phosphoenolpyruvate carboxykinase (ATP): Rleg_4297.
  D-Ribose 5-phosphate <=> 5-Phospho-alpha-D-ribose 1-diphosphate. ATP + D-Ribose 5-phosphate <=> AMP + 5-Phospho-alpha-D-ribose 1-diphosphate (R01049, EC 2.7.6.1). Catalysed by ribose-phosphate pyrophosphokinase: Rleg_3026.
  (Z)-But-2-ene-1,2,3-tricarboxylate <=> (2S,3R)-3-Hydroxybutane-1,2,3-tricarboxylate. (2S,3R)-3-Hydroxybutane-1,2,3-tricarboxylate <=> (Z)-But-2-ene-1,2,3-tricarboxylate + H2O (R04425, EC 4.2.1.99). Catalysed by aconitate hydratase A / 2-methylisocitrate dehydratase: Rleg_4061.
  Pyruvate => Acetyl-CoA. Pyruvate + CoA + NAD+ <=> Acetyl-CoA + CO2 + NADH + H+ (R00209, EC 1.2.1.104). Catalysed by pyruvate dehydrogenase E1 component subunit alpha: Rleg_1796; pyruvate dehydrogenase E1 component subunit beta: Rleg_1797; dihydrolipoyl dehydrogenase: Rleg_1801, Rleg_3964, Rleg_6500; pyruvate dehydrogenase E2 component (dihydrolipoyllysine-residue acetyltransferase): Rleg_1798.
  Butanoyl-CoA => Crotonoyl-CoA. Butanoyl-CoA + FAD <=> FADH2 + Crotonoyl-CoA (R01175, EC 1.3.8.1). Catalysed by butyryl-CoA dehydrogenase: Rleg_6504.
  (S)-3-Hydroxybutanoyl-CoA <=> Acetoacetyl-CoA. (S)-3-Hydroxybutanoyl-CoA + NADP+ <=> Acetoacetyl-CoA + NADPH + H+ (R01976, EC 1.1.1.157). Catalysed by 3-hydroxybutyryl-CoA dehydrogenase: Rleg_3856.
  2-Oxoglutarate => Succinyl-CoA. 2-Oxoglutarate + CoA + NAD+ <=> Succinyl-CoA + CO2 + NADH + H+ (R08549, EC 1.2.1.105). Catalysed by 2-oxoglutarate dehydrogenase E1 component: Rleg_3970; dihydrolipoyl dehydrogenase: Rleg_1801, Rleg_3964, Rleg_6500; 2-oxoglutarate dehydrogenase E2 component (dihydrolipoamide succinyltransferase): Rleg_3968.
  alpha-D-Glucose 6-phosphate <=> beta-D-Fructose 6-phosphate (R02740, EC 5.3.1.9). Catalysed by glucose-6-phosphate isomerase: Rleg_0143.
  L-Serine => Ammonia + Pyruvate. L-Serine <=> Pyruvate + Ammonia (R00220, EC 4.3.1.17, 4.3.1.19). Catalysed by L-serine dehydratase: Rleg_2062; threonine dehydratase: Rleg_0589, Rleg_1597, Rleg_3581, Rleg_5240; L-serine/L-threonine ammonia-lyase: Rleg_4223.
  Formate => CO2. Formate + NAD+ <=> H+ + CO2 + NADH (R00519, EC 1.17.1.9). Catalysed by formate dehydrogenase major subunit: Rleg_3925; formate dehydrogenase iron-sulfur subunit: Rleg_3926; formate dehydrogenase subunit delta: Rleg_3923; formate dehydrogenase subunit gamma: Rleg_3927.
  D-Gluconic acid => 6-Phospho-D-gluconate. ATP + D-Gluconic acid <=> ADP + 6-Phospho-D-gluconate (R01737, EC 2.7.1.12). Catalysed by gluconokinase: Rleg_0427, Rleg_6413.
  Formaldehyde => Formate. S-Formylglutathione + H2O <=> Formate + Glutathione (R00527, EC 3.1.2.12). Catalysed by S-formylglutathione hydrolase: Rleg_4831.
  Formaldehyde => Formate. Formaldehyde + NAD+ + H2O <=> Formate + NADH + H+ (R00604, EC 1.2.1.46). Catalysed by glutathione-independent formaldehyde dehydrogenase: Rleg_6435.
  Formaldehyde => Formate. Glutathione + Formaldehyde <=> S-(Hydroxymethyl)glutathione (R06982, EC 4.4.1.22). Catalysed by S-(hydroxymethyl)glutathione synthase: Rleg_4832.
  Formaldehyde => Formate. S-(Hydroxymethyl)glutathione + NAD+ <=> S-Formylglutathione + NADH + H+ (R06983, EC 1.1.1.284). Catalysed by S-(hydroxymethyl)glutathione dehydrogenase / alcohol dehydrogenase: Rleg_4830.
  Formamide => Formate + Ammonia. Formamide + H2O <=> Formate + Ammonia (R00524, EC 3.5.1.49). Catalysed by formamidase: Rleg_0022, Rleg_6454.
  Links beta-D-Glucose and D-Glucono-1,5-lactone. beta-D-Glucose + NAD+ <=> D-Glucono-1,5-lactone + NADH + H+ (R01520, EC 1.1.1.47). Catalysed by glucose 1-dehydrogenase: Rleg_5681.
  D-Glucono-1,5-lactone => D-Gluconic acid. D-Glucono-1,5-lactone + H2O <=> D-Gluconic acid (R01519, EC 3.1.1.17). Catalysed by gluconolactonase: Rleg_3774, Rleg_4647, Rleg_6418.
  Links beta-D-Glucose and D-Glucono-1,5-lactone. beta-D-Glucose + NADP+ <=> D-Glucono-1,5-lactone + NADPH + H+ (R01521, EC 1.1.1.47). Catalysed by glucose 1-dehydrogenase: Rleg_5681.

Modules complete in this genome
  Serine biosynthesis, glycerate-3P => serine (M00020)
  Cysteine biosynthesis, serine => cysteine (M00021)
  Citrate cycle, first carbon oxidation, oxaloacetate => 2-oxoglutarate (M00010)
  Citrate cycle, second carbon oxidation, 2-oxoglutarate => oxaloacetate (M00011)
  Glyoxylate cycle (M00012)
  Glycolysis, core module involving three-carbon compounds (M00002)
  Pentose phosphate pathway (Pentose phosphate cycle) (M00004)
  PRPP biosynthesis, ribose-5P => PRPP (M00005)
  Pentose phosphate pathway, oxidative phase, glucose-6P => ribulose-5P (M00006)
  Pentose phosphate pathway, non-oxidative phase, fructose-6P => ribose-5P (M00007)
  Entner-Doudoroff pathway, glucose-6P => glyceraldehyde-3P + pyruvate (M00008)
  Citrate cycle (TCA cycle, Krebs cycle) (M00009)
  Propanoyl-CoA metabolism, propanoyl-CoA => succinyl-CoA (M00741)
  Glycine cleavage system (M00621)
  Pyruvate oxidation, pyruvate => acetyl-CoA (M00307)
  CAM (Crassulacean acid metabolism), light (M00169)
